One subsystem of Lactobacillus rhamnosus strain IBL027 (Tjmoutinho/Lactobacillus), a genome-scale metabolic model of Lacticaseibacillus rhamnosus: 4 reactions and 4 genes.
The model file names no subsystems; reactions are grouped by the subsystem or pathway that their identifiers have in BiGG, VMH, KEGG or MetaCyc, so a group may be only a fragment of its pathway.

1. beta-D-Galactosyl-1,4-beta-D-glucosylceramide galactohydrolase, EC 3.2.1.23
   H2O + LacCer ⇌ Galactose + Glucocerebroside  (cytosol)
   Genes: 47715_._314_._peg_._3009 or 47715_._314_._peg_._3010

2. beta-D-Galactosyl-1,4-beta-D-glucosylceramide galactohydrolase, EC 3.2.1.23
   H2O + LacCer ⇌ beta D-Galactose + Glucocerebroside  (cytosol)
   Genes: 47715_._314_._peg_._3009 or 47715_._314_._peg_._3010

3. Sphingomyelin cholinephosphohydrolase, EC 3.1.4.12
   H2O + Sphingomyelin ⇌ H+ + Ceramide + Phosphocholine  (cytosol)
   Genes: 47715_._314_._peg_._844

4. Acylneuraminyl hydrolase, EC 3.2.1.18
   Neu5Ac + Cerebroside ⇌ H2O + GM4  (cytosol)
   Genes: 47715_._314_._peg_._340

Genes: 47715_._314_._peg_._3009, 47715_._314_._peg_._3010, 47715_._314_._peg_._844, 47715_._314_._peg_._340

Subsystem: Sphingolipid metabolism